One subsystem of AGORA2 Streptococcus mitis bv 2 str SK95, a genome-scale metabolic model of Streptococcus mitis bv 2 str SK95, version 2.01: 6 reactions and 7 genes.

reaction | equation | compartment | EC | gene rule | PMID
4-Hydroxy-L-threonine synthase | H2O + O-Phospho-4-hydroxy-L-threonine => 4-Hydroxy-L-threonine + phosphate | cytosol | 4.2.3.1 | WP_000177126.1 or HMPREF9965_RS11485 | -
Erythrose 4-phosphate dehydrogenase | D-Erythrose 4-phosphate + H2O + NAD+ <=> 4-Phospho-D-erythronate + 2 H+ + NADH | cytosol | 1.2.1.72 | HMPREF9965_RS11785 | -
Pyridoxine biosynthesis glutamine amidotransferase | Glyceraldehyde 3-phosphate + L-glutamine + D-ribulose 5-phosphate(2-) => L-glutamate + 3 H2O + H+ + phosphate + Pyridoxal 5-phosphate | cytosol | 2.4.2.- | HMPREF9965_RS09405 or HMPREF9965_RS09400 | -
Pyridoxamine Kinase | ATP + Pyridoxamine => ADP + H+ + Pyridoxamine 5-phosphate | cytosol | 2.7.1.35 | WP_000692408.1 or HMPREF9965_RS05650 | -
Pyridoxal Kinase | ATP + Pyridoxal => ADP + H+ + Pyridoxal 5-phosphate | cytosol | 2.7.1.35 | HMPREF9965_RS05650 or WP_000692408.1 | -
Pyridoxine Kinase | ATP + Pyridoxine => ADP + H+ + Pyridoxine 5-phosphate | cytosol | 2.7.1.35 | WP_000692408.1 or HMPREF9965_RS05650 | -

Genes: WP_000177126.1, HMPREF9965_RS11485, HMPREF9965_RS11785, HMPREF9965_RS09405, HMPREF9965_RS09400, WP_000692408.1, HMPREF9965_RS05650

Subsystem: Vitamin B6 metabolism